One subsystem of EMBL GEMs Clostridium celatum DSM 1785, a genome-scale metabolic model of Clostridium celatum DSM 1785: 22 reactions and 21 genes.
The model file names no subsystems; reactions are grouped by the subsystem or pathway that their identifiers have in BiGG, VMH, KEGG or MetaCyc, so a group may be only a fragment of its pathway.

1. Adenylosuccinate synthase, EC 6.3.4.4
   L-Aspartate + GTP + IMP -> N6-(1,2-Dicarboxyethyl)-AMP + GDP + 2 H+ + Phosphate  (cytosol)
   Genes: WP_040418370.1

2. Adenylsuccinate lyase, EC 4.3.2.2
   N6-(1,2-Dicarboxyethyl)-AMP <-> AMP + Fumarate  (cytosol)
   Genes: WP_040419282.1

3. Adenylosuccinate lyase, EC 4.3.2.2
   (S)-2-[5-Amino-1-(5-phospho-D-ribosyl)imidazole-4-carboxamido]succinate <-> 5-Amino-1-(5-Phospho-D-ribosyl)imidazole-4-carboxamide + Fumarate  (cytosol)
   Genes: WP_040419282.1

4. Phosphoribosylaminoimidazolecarboxamide formyltransferase, EC 2.1.2.3
   10-Formyltetrahydrofolate + 5-Amino-1-(5-Phospho-D-ribosyl)imidazole-4-carboxamide <-> 5-Formamido-1-(5-phospho-D-ribosyl)imidazole-4-carboxamide + 5,6,7,8-Tetrahydrofolate  (cytosol)
   Genes: WP_005213778.1

5. IMP cyclohydrolase, EC 3.5.4.10
   H2O + IMP <-> 5-Formamido-1-(5-phospho-D-ribosyl)imidazole-4-carboxamide  (cytosol)
   Genes: WP_005213778.1

6. Phosphoribosylglycinamide formyltransferase, EC 2.1.2.2
   10-Formyltetrahydrofolate + N1-(5-Phospho-D-ribosyl)glycinamide <-> N2-Formyl-N1-(5-phospho-D-ribosyl)glycinamide + H+ + 5,6,7,8-Tetrahydrofolate  (cytosol)
   Genes: WP_005213779.1

7. Phosphoribosylformylglycinamidine synthase, EC 6.3.5.3
   ATP + N2-Formyl-N1-(5-phospho-D-ribosyl)glycinamide + L-Glutamine + H2O -> ADP + 2-(Formamido)-N1-(5-phospho-D-ribosyl)acetamidine + L-Glutamate + H+ + Phosphate  (cytosol)
   Genes: WP_005213784.1

8. Phosphoribosylaminoimidazole synthase, EC 6.3.3.1
   ATP + 2-(Formamido)-N1-(5-phospho-D-ribosyl)acetamidine -> ADP + 5-amino-1-(5-phospho-D-ribosyl)imidazole + 2 H+ + Phosphate  (cytosol)
   Genes: WP_005213780.1

9. Phosphoribosylaminoimidazole carboxylase, EC 6.3.4.18
   5-amino-1-(5-phospho-D-ribosyl)imidazole + ATP + Bicarbonate -> 5-phosphoribosyl-5-carboxyaminoimidazole + ADP + H+ + Phosphate  (cytosol)
   Genes: WP_005214715.1

10. Phosphoribosylaminoimidazole carboxylase (mutase rxn), EC 5.4.99.18
   5-amino-1-(5-phospho-D-ribosyl)imidazole-4-carboxylate <-> 5-phosphoribosyl-5-carboxyaminoimidazole  (cytosol)
   Genes: WP_005214715.1

11. Aspartate carbamoyltransferase, EC 2.1.3.2
   L-Aspartate + Carbamoyl phosphate -> N-Carbamoyl-L-aspartate + H+ + Phosphate  (cytosol)

12. Dihydroorotase, EC 3.5.2.3
   (S)-Dihydroorotate + H2O <-> N-Carbamoyl-L-aspartate + H+  (cytosol)
   Genes: WP_005213961.1

13. CTP synthase (glutamine), EC 6.3.4.2
   ATP + L-Glutamine + H2O + UTP -> ADP + CTP + L-Glutamate + 2 H+ + Phosphate  (cytosol)
   Genes: WP_005212371.1

14. Dihydroorotic acid (menaquinone-8)
   (S)-Dihydroorotate + Menaquinone 8 -> Menaquinol 8 + Orotate  (cytosol)
   Genes: WP_005213963.1 and WP_005213964.1

15. Orotate phosphoribosyltransferase, EC 2.4.2.10
   Orotidine 5'-phosphate + Diphosphate <-> Orotate + 5-Phospho-alpha-D-ribose 1-diphosphate  (cytosol)
   Genes: WP_005214938.1

16. Glutamine phosphoribosyldiphosphate amidotransferase, EC 2.4.2.14
   L-Glutamine + H2O + 5-Phospho-alpha-D-ribose 1-diphosphate -> L-Glutamate + Diphosphate + 5-Phospho-beta-D-ribosylamine  (cytosol)
   Genes: WP_005213781.1

17. Phosphoribosylglycinamide synthase, EC 6.3.4.13
   ATP + Glycine + 5-Phospho-beta-D-ribosylamine <-> ADP + N1-(5-Phospho-D-ribosyl)glycinamide + H+ + Phosphate  (cytosol)
   Genes: WP_005213777.1

18. IMP dehydrogenase, EC 1.1.1.205
   H2O + IMP + NAD+ -> H+ + NADH + Xanthosine 5'-phosphate  (cytosol)
   Genes: WP_005216010.1

19. GMP synthase, EC 6.3.5.2
   ATP + L-Glutamine + H2O + Xanthosine 5'-phosphate -> AMP + L-Glutamate + GMP + 2 H+ + Diphosphate  (cytosol)
   Genes: WP_005216011.1

20. Guanylate kinase  GMPdATP, EC 2.7.4.8
   DATP + GMP <-> DADP + GDP  (cytosol)
   Genes: WP_005209761.1 or WP_040419467.1 or WP_040420253.1

21. Orotidine-5'-phosphate decarboxylase, EC 4.1.1.23
   H+ + Orotidine 5'-phosphate -> CO2 + UMP  (cytosol)
   Genes: WP_005213962.1

22. Phosphoribosylaminoimidazolesuccinocarboxamide synthase, EC 6.3.2.6
   5-amino-1-(5-phospho-D-ribosyl)imidazole-4-carboxylate + L-Aspartate + ATP -> (S)-2-[5-Amino-1-(5-phospho-D-ribosyl)imidazole-4-carboxamido]succinate + ADP + H+ + Phosphate  (cytosol)
   Genes: WP_005213782.1

Genes: WP_040419282.1, WP_040418370.1, WP_005213778.1, WP_005214715.1, WP_005212371.1, WP_005213963.1, WP_005213964.1, WP_005213961.1, WP_005213779.1, WP_005209761.1, WP_040419467.1, WP_040420253.1, WP_005213781.1, WP_005216011.1, WP_005216010.1, WP_005213962.1, WP_005214938.1, WP_005213777.1, WP_005213780.1, WP_005213782.1, WP_005213784.1

Subsystem: Purine and Pyrimidine Biosynthesis